iMM904 (cselig/COBRApy_tools): Threonine and Lysine Metabolism
Organism: Saccharomyces cerevisiae S288C
19 reactions and 12 genes.

- H2O + O Phospho 4 hydroxy L threonine => 4 Hydroxy L threonine + Phosphate in the cytosol. 4 Hydroxy L threonine synthase (EC 4.2.3, 4.2.3.1), encoded by THR4.
- 2 Oxoadipate + L Glutamate <=> L 2 Aminoadipate + 2 Oxoglutarate in the cytosol. 2 aminoadipate transaminase (EC 2.6.1.39), no gene assigned.
- L 2 Aminoadipate + ATP + H + Nicotinamide adenine dinucleotide phosphate reduced => L 2 Aminoadipate 6 semialdehyde + AMP + NADP+ + Diphosphate in the cytosol. L aminoadipate semialdehyde dehydrogenase NADPH (EC 1.2.1.31), encoded by LYS2 and LYS5.
- L 2 Aminoadipate 6 semialdehyde + L Glutamate + H + Nicotinamide adenine dinucleotide phosphate reduced <=> H2O + NADP+ + L Saccharopine in the cytosol. saccharopine dehydrogenase NADP L glutamate forming (EC 1.5.1.10), encoded by LYS9.
- H2O + NAD+ + L Saccharopine <=> 2 Oxoglutarate + H + L Lysine + Nicotinamide adenine dinucleotide reduced in the cytosol. saccharopine dehydrogenase NAD L lysine forming (EC 1.5.1.7), encoded by LYS1.
- L 2 Aminoadipate + ATP + H + Nicotinamide adenine dinucleotide reduced => L 2 Aminoadipate 6 semialdehyde + AMP + NAD+ + Diphosphate in the cytosol. L aminoadipate semialdehyde dehydrogenase NADH (EC 1.2.1.31), encoded by LYS2 and LYS5.
- L Allo threonine + NADP+ <=> L 2 Amino 3 oxobutanoate + H + Nicotinamide adenine dinucleotide phosphate reduced in the cytosol. L allo threonine dehydrogenase (EC 1.1.1.381), encoded by ORA1.
- L 2 Amino 3 oxobutanoate + H => Aminoacetone + CO2 in the cytosol. L 2 amino 3 oxobutanoate decarboxylation spontaneous (EC 1.1.1.381), no gene assigned.
- L 2 Amino 3 oxobutanoate + CoA => Acetyl CoA + Glycine in the cytosol. glycine C acetyltransferase irreversible (EC 2.3.1.29), no gene assigned.
- 2 Hydroxybutane 1 2 4 tricarboxylate <=> But 1 ene 1 2 4 tricarboxylate + H2O in the mitochondria. 2 methylcitrate dehydratase mitochondrial (EC 4.2.1.79), no gene assigned.
- But 1 ene 1 2 4 tricarboxylate + H2O <=> Homoisocitrate in the mitochondria. homoacontinate hydratase mitochondrial (EC 4.2.1.36), encoded by LYS4.
- Homoisocitrate + NAD+ <=> H + Nicotinamide adenine dinucleotide reduced + Oxaloglutarate in the mitochondria. homoisocitrate dehydrogenase (EC 1.1.1.155), encoded by LYS12.
- H + Oxaloglutarate <=> 2 Oxoadipate + CO2 in the mitochondria. non enzymatic reaction (EC 1.1.1.286, 1.1.1.87), no gene assigned.
- L Allo threonine => Acetaldehyde + Glycine in the cytosol. L allo Threonine Aldolase (EC 4.1.2.5), encoded by GLY1.
- L Threonine => 2 Oxobutanoate + Ammonium in the mitochondria. L threonine deaminase mitochondrial (EC 4.3.1.19), encoded by ILV1.
- 2 Oxobutanoate + CoA + NAD+ => CO2 + Nicotinamide adenine dinucleotide reduced + Propanoyl CoA in the mitochondria. 2 Oxobutanoate dehydrogenase (EC 1.2.7.2), no gene assigned.
- H2O + O Phospho L homoserine => Phosphate + L Threonine in the cytosol. threonine synthase (EC 4.2.3.1), encoded by THR4.
- L Threonine => Acetaldehyde + Glycine in the cytosol. Threonine aldolase (EC 4.1.2.5), encoded by GLY1.
- L Threonine => 2 Oxobutanoate + Ammonium in the cytosol. L threonine deaminase (EC 4.3.1.19), encoded by CHA1 or SRY1.

Genes: THR4, LYS2, LYS5, ORA1, LYS4, LYS12, LYS9, LYS1, GLY1, CHA1, SRY1, ILV1